De Novo Triacylglycerol Biosynthesis TG(a-25:0/15:0/a-21:0) (PW164746)

Organism: Bos taurus
Category: Metabolic
Propagated by homology from PW039771

Description:
A triglyceride (TG, triacylglycerol, TAG, or triacylglyceride) is an ester derived from glycerol and three fatty acids. Triglycerides are the main constituents of body fat in humans and other animals, as well as vegetable fat. They are also present in the blood to enable the bidirectional transference of adipose fat and blood glucose from the liver, and are a major component of human skin oils. (Wikipedia) De novo biosynthesis of triglycerides is also known as the phosphatidic acid pathway, and it is mainly associated with the liver and adipose tissue. All membrane-localized enzymes are coloured dark green in the image. First, dihydroxyacetone phosphate (or glycerone phosphate) from glycolysis is used by the cytosolic enzyme glycerol-3-phosphate dehydrogenase [NAD(+)] to synthesize sn-glycerol 3-phosphate. Second, the mitochondrial outer membrane enzyme glycerol-3-phosphate acyltransferase esterifies an acyl-group to the sn-1 position of sn-glycerol 3-phosphate to form 1-acyl-sn-glycerol 3-phosphate (lysophosphatidic acid or LPA). The next three steps are localized to the endoplasmic reticulum membrane. The enzyme 1-acyl-sn-glycerol-3-phosphate acyltransferase converts LPA into phosphatidic acid (1,2-diacyl-sn-glycerol 3-phosphate) by esterifying an acyl-group to the sn-2 position of the glycerol backbone. Next, magnesium-dependent phosphatidate phosphatase catalyzes the conversion of phosphatidic acid into diacylglycerol. Last, the enzyme diacylglycerol O-acyltransferase synthesizes triacylglycerol from diacylglycerol and a fatty acyl-CoA.

Proteins:
Glycerol-3-phosphate dehydrogenase [NAD(+)], cytoplasmic (GPD1, Q5EA88)

Metabolites:
Anteisoheneicosanoyl-CoA; Anteisopentacosanoyl-CoA; Coenzyme A; DG(a-25:0/15:0/0:0); Dihydroxyacetone phosphate; Glycerol 3-phosphate; Hydrogen Ion; LysoPA(a-25:0/0:0); NAD; NADH; PA(a-25:0/15:0); Pentadecanoyl-CoA; Phosphate; TG(a-25:0/15:0/a-21:0); Water

Reactions among these elements:
1. Dihydroxyacetone phosphate + NADH => Glycerol 3-phosphate + NAD; catalyst: Glycerol-3-phosphate dehydrogenase [NAD(+)], cytoplasmic (GPD1)
2. Anteisopentacosanoyl-CoA + Glycerol 3-phosphate => Coenzyme A + LysoPA(a-25:0/0:0); catalyst: Glycerol-3-phosphate acyltransferase (GNPAT)
3. LysoPA(a-25:0/0:0) + Pentadecanoyl-CoA => Coenzyme A + PA(a-25:0/15:0); catalyst: 1-Acyl-sn-glycerol-3-phosphate acyltransferase (AGPAT1)
4. PA(a-25:0/15:0) + Water => DG(a-25:0/15:0/0:0) + Phosphate; catalyst: Phosphatidate phosphatase
5. DG(a-25:0/15:0/0:0) + Anteisoheneicosanoyl-CoA => TG(a-25:0/15:0/a-21:0) + Coenzyme A; catalyst: Diacylglycerol O-acyltransferase